One subsystem of Lactobacillus kimchicus JCM 15530 (Tjmoutinho/Lactobacillus), a genome-scale metabolic model of Secundilactobacillus kimchicus JCM 15530: 22 reactions and 20 genes.
The model file names no subsystems; reactions are grouped by the subsystem or pathway that their identifiers have in BiGG, VMH, KEGG or MetaCyc, so a group may be only a fragment of its pathway.

- H2O + NADP + gamma-glutamyl-gamma-butyraldehyde => NADPH + 2 H+ + gamma-Glutamyl-GABA in the cytosol. gamma-glutamyl-gamma aminobutyric acid dehydrogenase (EC 1.2.1.-), encoded by 1302272_._5_._peg_._972.
- H2O + L-Arginine => NH3 + Citrulline in the cytosol. L-Arginine iminohydrolase (EC 3.5.3.6), encoded by (1302272_._5_._peg_._1179 or 1302272_._5_._peg_._453) or (1302272_._5_._peg_._1179 or 1302272_._5_._peg_._453).
- 2-Oxoglutarate + N-Acetylornithine <=> L-Glutamate + 2-Acetamido-5-oxopentanoate in the cytosol. N2-Acetyl-L-ornithine:2-oxoglutarate aminotransferase (EC 2.6.1.11), encoded by 1302272_._5_._peg_._2553.
- ATP + L-Glutamate <=> ADP + L-Glutamyl 5-phosphate in the cytosol. ATP:L-glutamate 5-phosphotransferase (EC 2.7.2.11), encoded by 1302272_._5_._peg_._1715.
- NADPH + H+ + L-Glutamyl 5-phosphate => NADP + Phosphate + L-Glutamate5-semialdehyde in the cytosol. L-glutamate-5-semialdehyde:NADP+ 5-oxidoreductase (phosphorylating) (EC 1.2.1.41), encoded by 1302272_._5_._peg_._1716.
- L-Glutamate5-semialdehyde => H2O + H+ + 1-Pyrroline-5-carboxylate in the cytosol. L-glutamate 5-semialdehyde dehydratase (spontaneous), no gene assigned.
- NADP + L-Proline <=> NADPH + 2 H+ + 1-Pyrroline-5-carboxylate in the cytosol. L-Proline:NADP+ 5-oxidoreductase (EC 1.5.1.2), encoded by 1302272_._5_._peg_._1743.
- NAD + L-Proline <=> NADH + 2 H+ + 1-Pyrroline-5-carboxylate in the cytosol. L-Proline:NAD+ 5-oxidoreductase (EC 1.5.1.2), encoded by 1302272_._5_._peg_._1743.
- Acetyl-CoA + L-Glutamate => CoA + H+ + N-Acetyl-L-glutamate in the cytosol. Acetyl-CoA:L-glutamate N-acetyltransferase (EC 2.3.1.1), encoded by 1302272_._5_._peg_._2555.
- L-Glutamate + N-Acetylornithine <=> Ornithine + N-Acetyl-L-glutamate in the cytosol. N2-Acetyl-L-ornithine:L-glutamate N-acetyltransferase (EC 2.3.1.35), encoded by 1302272_._5_._peg_._2555.
- Ornithine + H+ => CO2 + Putrescine in the cytosol. L-ornithine carboxy-lyase (putrescine-forming) (EC 4.1.1.17), encoded by 1302272_._5_._peg_._966.
- L-Arginine + GABA <=> Ornithine + 4-Guanidinobutanoate in the cytosol. L-Arginine:4-aminobutanoate amidinotransferase (EC 2.1.4.1), encoded by 1302272_._5_._peg_._2606.
- Ornithine + Carbamoylphosphate => Phosphate + H+ + Citrulline in the cytosol. Carbamoyl-phosphate:L-ornithine carbamoyltransferase (EC 2.1.3.3), encoded by 1302272_._5_._peg_._1180 or 1302272_._5_._peg_._1198 or 1302272_._5_._peg_._452.
- H2O + 4-Guanidinobutanoate <=> Urea + GABA in the cytosol. 4-Guanidinobutanoate amidinohydrolase (EC 3.5.3.7), encoded by 1302272_._5_._peg_._992.
- ATP + N-Acetyl-L-glutamate <=> ADP + n-acetylglutamyl-phosphate in the cytosol. ATP:N-acetyl-L-glutamate 5-phosphotransferase (EC 2.7.2.8), encoded by 1302272_._5_._peg_._2554 or 1302272_._5_._peg_._2554.
- NADPH + H+ + n-acetylglutamyl-phosphate => NADP + Phosphate + 2-Acetamido-5-oxopentanoate in the cytosol. N-acetyl-L-glutamate-5-semialdehyde:NADP+ 5-oxidoreductase (phosphrylating) (EC 1.2.1.38), encoded by 1302272_._5_._peg_._2556.
- H2O + 4-Guanidinobutanamide => NH3 + 4-Guanidinobutanoate in the cytosol. 4-Guanidinobutanamide amidohydrolase (EC 3.5.1.4), encoded by 1302272_._5_._peg_._2377.
- Carbamoylphosphate + N-Acetylornithine => Phosphate + H+ + N-Acetyl-L-citrulline in the cytosol. carbamoyl-phosphate:N2-acetyl-L-ornithine carbamoyltransferase (EC 2.1.3.9), encoded by 1302272_._5_._peg_._2605.
- H2O + NAD + 4-Aminobutanal => NADH + 2 H+ + GABA in the cytosol. 4-aminobutanal:NAD+ 1-oxidoreductase (EC 1.2.1.-, 1.2.1.19, 1.2.1.3), encoded by 1302272_._5_._peg_._972.
- H2O + NAD + gamma-glutamyl-gamma-butyraldehyde => NADH + 2 H+ + gamma-Glutamyl-GABA in the cytosol. rxn05126 (EC 1.2.1.-), encoded by 1302272_._5_._peg_._972.
- 2 H2O + 2 H+ + N2-Succinyl-L-arginine => CO2 + 2 NH3 + N2-Succinyl-L-ornithine in the cytosol. N2-succinyl-L-arginine iminohydrolase (decarboxylating) (EC 2.6.1.69, 3.5.3.23), encoded by 1302272_._5_._peg_._1179 or 1302272_._5_._peg_._453.
- H2O + Agmatine => NH3 + N-Carbamoylputrescine in the cytosol. Agmatine iminohydrolase (EC 3.5.3.12), encoded by 1302272_._5_._peg_._1458 or 1302272_._5_._peg_._1460.

Subsystem: Arginine and proline metabolism